Starch and sucrose metabolism in Staphylococcus aureus subsp aureus MSSA476
Subsystem of AGORA2 Staphylococcus aureus subsp aureus MSSA476, a genome-scale metabolic model of Staphylococcus aureus subsp aureus MSSA476, version 2.01. It holds 5 reactions and 4 genes.

- H2O + Sucrose 6-phosphate → D-Fructose + D-Glucose 6-phosphate in the cytosol. beta-fructofuranosidase (EC 3.2.1.26), no gene assigned. MetaNetX MNXR82862.
- H2O + Maltose → 2 D-glucose in the cytosol. Alpha-Glucosidase (EC 3.2.1.20), encoded by SAS_RS07690. KEGG R00028; MetaNetX MNXR101350.
- H2O + Maltose 6-phosphate → D-Glucose 6-phosphate + D-glucose in the cytosol. maltose-6-phosphate hydrolase (EC 3.2.1.122), no gene assigned. MetaNetX MNXR93691.
- Acetyl-CoA + Maltose ⇌ Acetyl-maltose + CoA in the cytosol. maltose O-acetyltransferase (EC 2.3.1.79), encoded by SAS_RS00685 or SAS_RS13285. MetaNetX MNXR3392.
- H2O + alpha,alpha-Trehalose 6-phosphate → D-Glucose 6-phosphate + D-glucose in the cytosol. trehalose-6-phosphate hydrolase (EC 3.2.1.93), encoded by SAS_RS02245. MetaNetX MNXR93690.

Genes: SAS_RS07690, SAS_RS00685, SAS_RS13285, SAS_RS02245